Path2Models BMID000000141128: Tropane, piperidine and pyridine alkaloid biosynthesis
Organism: Pantoea sp. (strain At-9b)
5 reactions and 10 genes.
The model assigns no subsystems; reactions are grouped by the KEGG pathway of their KEGG reaction, so a group may be only a fragment of its pathway. Arrows are two-way because the pipeline did not curate directions.

1. L-lysine carboxy-lyase (cadaverine-forming), EC 4.1.1.18
   H(+) + L-lysinium(1+) ⇌ CO(2) + cadaverine  (intracellular)
   Genes: Pat9b_0767 or MetaCyc_GI0L_793_MONOMER

2. L-Phenylalanine:2-oxoglutarate aminotransferase, EC 2.6.1.1, 2.6.1.24, 2.6.1.42, 2.6.1.5, 2.6.1.57, 2.6.1.58, 2.6.1.60, 2.6.1.7, 2.6.1.9
   2-oxoglutarate + L-phenylalanine ⇌ keto-phenylpyruvate + L-glutamate  (intracellular)
   Genes: Pat9b_0302 or Pat9b_2564 or Pat9b_0400 or Pat9b_1346 or Pat9b_5560 or Pat9b_5718 or MetaCyc_GI0L_1392_MONOMER or MetaCyc_GI0L_321_MONOMER

3. L-phenylalanine:pyruvate aminotransferase, EC 2.6.1.58
   pyruvate + L-phenylalanine ⇌ keto-phenylpyruvate + L-alanine zwitterion  (intracellular)
   Genes: Pat9b_0302 or Pat9b_0400 or Pat9b_1346 or Pat9b_2564 or Pat9b_5560 or Pat9b_5718

4. L-Lysine:NAD+ 6-oxidoreductase (deaminating), EC 1.4.1.18
   H2O + L-lysinium(1+) + NAD(+) ⇌ H(+) + NADH(2-) + NH4(+) + allysine zwitterion  (intracellular)

5. (S)-2-Amino-6-oxohexanoate hydro-lyase (spontaneous), EC 1.4.1.18
   H(+) + H2O + L-1-piperideine-6-carboxylate ⇌ allysine zwitterion  (intracellular)

Genes: Pat9b_0767, MetaCyc_GI0L_793_MONOMER, Pat9b_0302, Pat9b_2564, Pat9b_0400, Pat9b_1346, Pat9b_5560, Pat9b_5718, MetaCyc_GI0L_1392_MONOMER, MetaCyc_GI0L_321_MONOMER